# De Novo Triacylglycerol Biosynthesis TG(18:0/24:0/22:5(4Z,7Z,10Z,13Z,16Z)) (SMP0152266)

Organism: Bos taurus
Category: Metabolite Pathway / Metabolic
Propagated by homology from SMP0018388

## Reactions among these elements
1. Dihydroxyacetone phosphate + NADH => Glycerol 3-phosphate + NAD; catalysed by Glycerol-3-phosphate dehydrogenase [NAD(+)], cytoplasmic (GPD1)
2. Stearoyl-CoA + Glycerol 3-phosphate => Coenzyme A + LysoPA(18:0/0:0); catalysed by Glycerol-3-phosphate acyltransferase (GNPAT), glycerol-3-phosphate acyltransferase
3. LysoPA(18:0/0:0) + Tetracosanoyl-CoA   => Coenzyme A + PA(18:0/24:0); catalysed by 1-Acyl-sn-glycerol-3-phosphate acyltransferase (AGPAT1)
4. PA(18:0/24:0) + Water => DG(18:0/24:0/0:0) + Phosphate; catalysed by Phosphatidate phosphatase
5. DG(18:0/24:0/0:0) + Osbondoyl-CoA => TG(18:0/24:0/22:5(4Z,7Z,10Z,13Z,16Z)) + Coenzyme A; catalysed by Diacylglycerol O-acyltransferase

## Proteins
Glycerol-3-phosphate dehydrogenase [NAD(+)], cytoplasmic (GPD1, Q5EA88)

## Metabolites
Coenzyme A; DG(18:0/24:0/0:0); Dihydroxyacetone phosphate; Glycerol 3-phosphate; Hydrogen Ion; LysoPA(18:0/0:0); NAD; NADH; Osbondoyl-CoA; PA(18:0/24:0); Phosphate; Stearoyl-CoA; Tetracosanoyl-CoA  ; TG(18:0/24:0/22:5(4Z,7Z,10Z,13Z,16Z)); Water

## Summary
A triglyceride (TG, triacylglycerol, TAG, or triacylglyceride) is an ester derived from glycerol and three fatty acids. Triglycerides are the main constituents of body fat in humans and other animals, as well as vegetable fat. They are also present in the blood to enable the bidirectional transference of adipose fat and blood glucose from the liver, and are a major component of human skin oils. (Wikipedia) De novo biosynthesis of triglycerides is also known as the phosphatidic acid pathway, and it is mainly associated with the liver and adipose tissue. All membrane-localized enzymes are coloured dark green in the image. First, dihydroxyacetone phosphate (or glycerone phosphate) from glycolysis is used by the cytosolic enzyme glycerol-3-phosphate dehydrogenase [NAD(+)] to synthesize sn-glycerol 3-phosphate. Second, the mitochondrial outer membrane enzyme glycerol-3-phosphate acyltransferase esterifies an acyl-group to the sn-1 position of sn-glycerol 3-phosphate to form 1-acyl-sn-glycerol 3-phosphate (lysophosphatidic acid or LPA). The next three steps are localized to the endoplasmic reticulum membrane. The enzyme 1-acyl-sn-glycerol-3-phosphate acyltransferase converts LPA into phosphatidic acid (1,2-diacyl-sn-glycerol 3-phosphate) by esterifying an acyl-group to the sn-2 position of the glycerol backbone. Next, magnesium-dependent phosphatidate phosphatase catalyzes the conversion of phosphatidic acid into diacylglycerol. Last, the enzyme diacylglycerol O-acyltransferase synthesizes triacylglycerol from diacylglycerol and a fatty acyl-CoA.

## References
PMID 16305752, PMID 16276094, PMID 11860120, PMID 19393038, PMID 11827942, PMID 12077321